AGORA2 Escherichia coli KTE114: Glycolysis/gluconeogenesis
Organism: Escherichia coli KTE114
32 reactions and 38 genes.

1. 6-phospho-beta-glucosidase, EC 3.2.1.86
   H2O + Salicin 6-phosphate → 2-(Hydroxymethyl)phenol + D-Glucose 6-phosphate  (cytosol)
   Genes: WC5_RS19175

2. alpha-D-Glucose 6-phosphate ketol-isomerase, EC 5.3.1.9
   D-Glucose 6-phosphate ⇌ beta-D-glucose 6-phosphate  (cytosol)
   Genes: WC5_RS16320

3. beta-D-Glucose 6-phosphate ketol-isomerase, EC 5.3.1.9
   beta-D-glucose 6-phosphate ⇌ D-Fructose 6-phosphate  (cytosol)
   Genes: WC5_RS16320

4. Phosphofructokinase, EC 2.7.1.11
   ATP + D-Fructose 6-phosphate → ADP + D-Fructose 1,6-bisphosphate + H+  (cytosol)
   Genes: 1169321.3.1135_22.peg or 1169321.3.3159_23.peg

5. Fructose-Bisphosphate Aldolase, EC 4.1.2.13
   D-Fructose 1,6-bisphosphate ⇌ Dihydroxyacetone phosphate + Glyceraldehyde 3-phosphate  (cytosol)
   Genes: 1169321.3.3915_4.peg or 1169321.3.432_5.peg

6. Triose-Phosphate Isomerase, EC 5.3.1.1
   Dihydroxyacetone phosphate ⇌ Glyceraldehyde 3-phosphate  (cytosol)
   Genes: 1169321.3.1132_45.peg

7. Glyceraldehyde-3-Phosphate Dehydrogenase, EC 1.2.1.12, 1.2.1.59
   Glyceraldehyde 3-phosphate + NAD+ + phosphate ⇌ 3-Phospho-D-glyceroyl phosphate + H+ + NADH  (cytosol)
   Genes: 1169321.3.3411_11.peg

8. Acylphosphatase, EC 3.6.1.7
   3-Phospho-D-glyceroyl phosphate + H2O → 3-Phospho-D-glycerate + H+ + phosphate  (cytosol)
   Genes: WC5_RS07445

9. Phosphoglycerate Kinase, EC 2.7.2.3
   3-Phospho-D-glycerate + ATP ⇌ 3-Phospho-D-glyceroyl phosphate + ADP  (cytosol)
   Genes: 1169321.3.433_30.peg

10. Phosphoglycerate Mutase, EC 5.4.2.1, 5.4.2.11, 5.4.2.12
   D-Glycerate 2-phosphate ⇌ 3-Phospho-D-glycerate  (cytosol)
   Genes: 1169321.3.1941_33.peg or 1169321.3.2632_33.peg

11. Fructose-Bisphosphatase, EC 3.1.3.11
   D-Fructose 1,6-bisphosphate + H2O → D-Fructose 6-phosphate + phosphate  (cytosol)
   Genes: 1169321.3.1126_10.peg or 1169321.3.442_10.peg or 1169321.3.808_8.peg

12. Glucose-6-Phosphate Isomerase, EC 5.3.1.9
   D-Glucose 6-phosphate ⇌ D-Fructose 6-phosphate  (cytosol)
   Genes: 1169321.3.1016_27.peg

13. Phosphoglucomutase, EC 5.4.2.2, 5.4.2.5, 5.4.2.8
   D-Glucose 1-phosphate ⇌ D-Glucose 6-phosphate  (cytosol)
   Genes: WC5_RS08790

14. Salicin 6 phosphate glucohydrolase, EC 3.2.1.86
   H2O + Salicin 6-phosphate → 2-(Hydroxymethyl)phenol + beta-D-glucose 6-phosphate  (cytosol)
   Genes: WC5_RS19900 or WC5_RS19175

15. Arbutin 6-phosphate glucohydrolase, EC 3.2.1.86
   Arbutin 6-phosphate + H2O → D-Glucose 6-phosphate + Hydroquinone  (cytosol)
   Genes: WC5_RS19175

16. Arbutin 6-phosphate glucohydrolase, EC 3.2.1.86
   Arbutin 6-phosphate + H2O → beta-D-glucose 6-phosphate + Hydroquinone  (cytosol)
   Genes: WC5_RS19900 or WC5_RS19175

17. Acetyl Coenzyme A Synthetase, EC 6.2.1.1
   Acetate + ATP + CoA → Acetyl-CoA + AMP + Diphosphate  (cytosol)
   Genes: WC5_RS16545

18. pyruvate dehydrogenase (dihydrolipoamide) reversible, EC 2.3.1.12
   S-Acetyldihydrolipoamide + CoA ⇌ Acetyl-CoA + dihydrolipoamide  (cytosol)
   Genes: WC5_RS11315

19. pyruvate dehydrogenase (dihydrolipoamide dehydrogenase), EC 1.8.1.4
   dihydrolipoamide + NAD+ → H+ + lipoamide + NADH  (cytosol)
   Genes: WC5_RS11310 or WC5_RS11310 or WC5_RS10400

20. alcohol dehydrogenase (ethanol), EC 1.1.1.1, 1.1.1.71
   Ethanol + NAD+ ⇌ Acetaldehyde + H+ + NADH  (cytosol)
   Genes: WC5_RS10420 or WC5_RS24700 or WC5_RS04070 or WC5_RS05125 or WC5_RS15660

21. 6-phospho-beta-glucosidase, EC 3.2.1.86
   6-Phospho-beta-D-glucosyl-(1,4)-D-glucose + H2O → D-Glucose 6-phosphate + D-glucose  (cytosol)
   Genes: WC5_RS19175

22. aldose 1-epimerase (glucose), reversible, EC 5.1.3.3
   beta D-glucose ⇌ D-glucose  (cytosol)
   Genes: WC5_RS08535

23. Hexokinase (D-Glucose:ATP), EC 2.7.1.1, 2.7.1.2
   ATP + D-glucose → ADP + D-Glucose 6-phosphate + H+  (cytosol)
   Genes: WC5_RS01150

24. Enolase, EC 4.2.1.11
   D-Glycerate 2-phosphate ⇌ H2O + Phosphoenolpyruvate  (cytosol)
   Genes: 1169321.3.299_3.peg

25. Pyruvate Kinase, EC 2.7.1.40
   ADP + H+ + Phosphoenolpyruvate → ATP + Pyruvate  (cytosol)
   Genes: 1169321.3.3024_36.peg or 1169321.3.3207_36.peg

26. L-Lactate Dehydrogenase, EC 1.1.1.27
   L-lactate + NAD+ ⇌ H+ + NADH + Pyruvate  (cytosol)
   Genes: WC5_RS15580

27. phosphoenolpyruvate synthase, EC 2.7.9.2
   ATP + H2O + Pyruvate → AMP + 2 H+ + Phosphoenolpyruvate + phosphate  (cytosol)
   Genes: WC5_RS05940

28. fructose-1-phosphate kinase, EC 2.7.1.56
   ATP + D-Fructose 1-phosphate → ADP + D-Fructose 1,6-bisphosphate + H+  (cytosol)
   Genes: unknown gene and WC5_RS02085

29. Glucose-1-phosphatase, irreversible
   D-Glucose 1-phosphate + H2O → D-glucose + phosphate  (cytosol)
   Genes: WC5_RS07295

30. glucose-1-phosphate adenylyltransferase, EC 2.7.7.27
   ATP + D-Glucose 1-phosphate + H+ → ADP alpha-D-glucoside(2-) + Diphosphate  (cytosol)
   Genes: WC5_RS13405 and unknown gene

31. ATPD-glucose 6-phosphotransferase, EC 2.7.1.1
   ATP + beta D-glucose → ADP + beta-D-glucose 6-phosphate + H+  (cytosol)
   Genes: WC5_RS01150

32. Phosphofructokinase, EC 2.7.1.11
   ATP + D-Tagatose 6-phosphate → ADP + H+ + D-Tagatose 1,6-biphosphate  (cytosol)
   Genes: (unknown gene and WC5_RS02085) or WC5_RS15755